Gut microbiome atlas model msp_1187: Terpenoid backbone biosynthesis
Organism: [Firmicutes] bacterium CIM:MAG 721 / [Bacillus] sp. CAG:988 (metagenomic species pangenome msp_1187)
10 reactions.
The model file names no subsystems; reactions are grouped by the subsystem or pathway that their identifiers have in BiGG, VMH, KEGG or MetaCyc, so a group may be only a fragment of its pathway.

reaction | equation | compartment | EC | gene rule | PMID
rxn01500: (R)-Mevalonate:NAD+ oxidoreductase (CoA-acetylating) | 2 NAD + CoA + Mevalonic acid <-> 2 NADH + 2 H+ + HMG-CoA | cytosol | 1.1.1.88 | - | -
rxn02322: ATP:(R)-5-phosphomevalonate phosphotransferase | ATP + 5-phosphomevalonate <-> ADP + 5-diphosphomevalonate | cytosol | 2.7.4.2 | - | -
rxn00829: ATP:(R)-5-diphosphomevalonate carboxy-lyase (dehydrating) | ATP + 5-diphosphomevalonate -> ADP + Phosphate + CO2 + Isopentenyldiphosphate | cytosol | 4.1.1.33 | - | -
rxn00830: Isopentenyl-diphosphate delta3-delta2-isomerase | Isopentenyldiphosphate <-> DMAPP | cytosol | 5.3.3.2 | - | -
rxn01213: Dimethylallyl-diphosphate:isopentenyl-diphosphate | Isopentenyldiphosphate + DMAPP -> PPi + Geranyldiphosphate | cytosol | 2.5.1.1, 2.5.1.10, 2.5.1.29 | - | -
rxn01466: Geranyl-diphosphate:isopentenyl-diphosphate geranyltrans-transferase | Isopentenyldiphosphate + Geranyldiphosphate -> PPi + Farnesyldiphosphate | cytosol | 2.5.1.1, 2.5.1.10, 2.5.1.29 | - | -
rxn13477: Hexaprenyl-pyrophosphate-synthase | 3 Isopentenyldiphosphate + Farnesyldiphosphate -> 3 PPi + all-trans-Hexaprenyl diphosphate | cytosol | 2.5.1.83 | - | -
rxn04308: di-trans,poly-cis-Decaprenyl-diphosphate:isopentenyl-diphosphate | 7 Isopentenyldiphosphate + trans,trans,cis-Geranylgeranyl diphosphate -> 7 PPi + Bactoprenyl diphosphate | cytosol | 2.5.1.31 | - | -
rxn04113: isopentenyl-diphosphate:NAD(P)+ oxidoreductase | NADPH + H+ + 1-Hydroxy-2-methyl-2-butenyl 4-diphosphate -> H2O + NADP + Isopentenyldiphosphate | cytosol | 1.17.1.2 | - | -
rxn08352: 1-hydroxy-2-methyl-2-(E)-butenyl 4-diphosphate reductase (dmpp) | NADH + H+ + 1-Hydroxy-2-methyl-2-butenyl 4-diphosphate -> H2O + NAD + DMAPP | cytosol | 1.17.1.2 | - | -